Carbon fixation pathways in prokaryotes in Mycoplasma haemofelis (strain Langford 1)
Subsystem of Path2Models BMID000000141147, a genome-scale metabolic model of Mycoplasma haemofelis (strain Langford 1). It holds 1 reaction and 1 gene.
The model assigns no subsystems; reactions are grouped by the KEGG pathway of their KEGG reaction, so a group may be only a fragment of its pathway. Arrows are two-way because the pipeline did not curate directions.

1. ATP:pyruvate,water phosphotransferase (MNXR4414_i), EC 2.7.9.2
   H2O + pyruvate + ATP <-> 2 H(+) + AMP + phosphoenolpyruvate + phosphate  (intracellular)
   Genes: HF1_14720